Pathway: Flagellar assembly - Alteromonas sp. I4
KEGG pathway alto02040
Organism: Alteromonas sp. I4 (Prokaryotes > Bacteria > other Gammaproteobacteria > Alteromonas)
Genes are placed on KEGG's reference pathway by orthology. The organism may not use every step.
Only part of this genome's gene assignments is listed here.
Class: Cellular Processes > Cell motility

Genes
- flgB (AltI4_30470): flagellar basal-body rod protein FlgB [K02387]
- flgD (AltI4_30450): flagellar basal-body rod modification protein FlgD [K02389]
- flgE (AltI4_30440): flagellar hook protein FlgE [K02390]
- flgF (AltI4_30430): flagellar basal-body rod protein FlgF [K02391]
- flgG (AltI4_30420): flagellar basal-body rod protein FlgG [K02392]
- flgH_1 (AltI4_20310): flagellar L-ring protein FlgH [K02393]
- flgH_2 (AltI4_30410): flagellar L-ring protein FlgH [K02393]
- flgI (AltI4_30400): flagellar P-ring protein FlgI [K02394]
- flgJ (AltI4_30390): peptidoglycan hydrolase FlgJ [K02395]
- flgK (AltI4_30380): flagellar hook-associated protein 1 [K02396]
- flgL (AltI4_30370): flagellar hook-associated protein 3 FlgL [K02397]
- flhA (AltI4_29860): flagellar biosynthesis protein FlhA [K02400]
- flhB (AltI4_29870): flagellar biosynthesis protein FlhB [K02401]
- fliA (AltI4_29830): RNA polymerase sigma factor FliA [K02405]
- AltI4_30330: flagellin [K02406]
- fliD (AltI4_30300): flagellar hook-associated protein 2 [K02407]
- fliE (AltI4_30010): flagellar hook-basal body complex protein FliE [K02408]
- fliF (AltI4_30000): flagellar M-ring protein FliF [K02409]
- fliG (AltI4_29990): flagellar motor switch protein FliG [K02410]
- fliH (AltI4_29980): flagellar assembly protein FliH [K02411]
- fliI (AltI4_29970): flagellum-specific ATP synthase [K02412; EC 7.4.2.8]
- fliM (AltI4_29930): flagellar motor switch protein FliM [K02416]
- fliN (AltI4_29920): flagellar motor switch protein FliN [K02417]
- fliP (AltI4_29900): flagellar biosynthesis protein FliP [K02419]
- fliQ (AltI4_29890): flagellar biosynthesis protein FliQ [K02420]
- fliR (AltI4_29880): flagellar biosynthesis protein FliR [K02421]
- fliS (AltI4_30290): flagellar secretion chaperone FliS [K02422]
- motB (AltI4_13110): chemotaxis protein MotB [K02557]
- rpoD (AltI4_35320): RNA polymerase primary sigma factor [K03086]
- rpoN (AltI4_34310): RNA polymerase sigma-54 factor [K03092]
- flgP (AltI4_30550): outer membrane protein FlgP [K09860]
- flrA (AltI4_30040): sigma-54 dependent transcriptional regulator, flagellar regulatory protein [K10941]
- flrC (AltI4_30020): two-component system, response regulator FlrC [K10943]
